Pyruvate Metabolism in an organism or community that the file does not name
Subsystem of iECOK1_1307 (pascalaldo/bigg_models_data), a genome-scale metabolic model of an organism or community that the file does not name. It holds 11 reactions and 27 genes.

1. acetate kinase (ACKr), EC 2.7.2.1, 2.7.2.15
   ATP + Acetate ⇌ Acetyl phosphate + ADP  (cytosol)
   Genes: ECOK1_3542 or ECOK1_2529 or ECOK1_1967

2. phosphotransacetylase (PTAr), EC 2.3.1.8
   Acetyl-CoA + Phosphate ⇌ Acetyl phosphate + CoA  (cytosol)
   Genes: ECOK1_2530 or ECOK1_2764

3. acetyl-CoA synthetase (ACS), EC 6.2.1.1
   ATP + CoA + Acetate → AMP + Acetyl-CoA + Diphosphate  (cytosol)
   Genes: ECOK1_4574

4. acetaldehyde dehydrogenase (acetylating) (ACALD), EC 1.2.1.10
   Acetaldehyde + CoA + NAD+ ⇌ Acetyl-CoA + H+ + NADH  (cytosol)
   Genes: ECOK1_1395

5. pyruvate synthase (POR5)
   CoA + Pyruvate + 2 flavodoxin semi oxidized ⇌ 2 Flavodoxin reduced + Acetyl-CoA + CO2 + H+  (cytosol)
   Genes: (ECOK1_0695 and ECOK1_1563) or (ECOK1_3282 and ECOK1_1563)

6. alcohol dehydrogenase (ethanol) (ALCD2x), EC 1.1.1.1, 1.1.1.71
   Ethanol + NAD+ ⇌ Acetaldehyde + H+ + NADH  (cytosol)
   Genes: ECOK1_1635 or ECOK1_1395 or ECOK1_0340

7. D-lactate dehydrogenase (LDH_D), EC 1.1.1.28
   D-Lactate + NAD+ ⇌ Pyruvate + H+ + NADH  (cytosol)
   Genes: ECOK1_2364 or ECOK1_1567

8. pyruvate formate lyase (PFL), EC 2.3.1.54
   Pyruvate + CoA → Acetyl-CoA + Formate  (cytosol)
   Genes: (ECOK1_0925 and ECOK1_3541) or (ECOK1_4423 and ECOK1_4424) or ((ECOK1_0925 and ECOK1_3541) and ECOK1_2923)

9. Formate-hydrogen lyase (FHL)
   Formate + H+ → CO2 + H2  (cytosol)
   Genes: ECOK1_4590 and (ECOK1_3093 and ECOK1_3094 and ECOK1_3095 and ECOK1_3096 and ECOK1_3097 and ECOK1_3098) Closed in the default model.

10. Pyruvate flavodoxin oxidoreductase (PFOR), EC 1.2.7.-, 1.2.7.1
   Pyruvate + flavodoxin-oxidized + CoA + H+ → CO2 + flavodoxin-reduced + Acetyl-CoA  (cytosol)
   Genes: (ECOK1_0695 and ECOK1_1563) or (ECOK1_3282 and ECOK1_1563)

11. oxaloacetate decarboxylase (OAADC), EC 1.1.1.38, 1.1.1.40, 4.1.1.3
   Oxaloacetate + H+ → Pyruvate + CO2  (cytosol)
   Genes: ECOK1_1968

Genes: ECOK1_1395, ECOK1_3542, ECOK1_2529, ECOK1_1967, ECOK1_4574, ECOK1_1635, ECOK1_0340, ECOK1_4590, ECOK1_3093, ECOK1_3094, ECOK1_3095, ECOK1_3096, ECOK1_3097, ECOK1_3098, ECOK1_2364, ECOK1_1567, ECOK1_1968, ECOK1_0925, ECOK1_3541, ECOK1_4423, ECOK1_4424, ECOK1_2923, ECOK1_0695, ECOK1_1563, ECOK1_3282, ECOK1_2530, ECOK1_2764